AGORA2 Clostridium sp DL VIII: Fructose and mannose metabolism
Organism: Clostridium sp DL VIII
10 reactions and 17 genes.

1. D-Fructose 1-Phosphate D-Glyceraldehyde-3-Phosphate-Lyase, EC 4.1.2.13
   D-Fructose 1-phosphate <=> Dihydroxyacetone phosphate + D-Glyceraldehyde  (cytosol)
   Genes: CDLVIII_RS17115

2. Rhamnulose-1-phosphate aldolase, EC 4.1.2.19
   L-Rhamnulose 1-phosphate <=> Dihydroxyacetone phosphate + (S)-lactaldehyde  (cytosol)
   Genes: CDLVIII_RS12985 or CDLVIII_RS04245

3. Hexokinase (D-Fructose:ATP), EC 2.7.1.1, 2.7.1.4
   ATP + D-Fructose => ADP + D-Fructose 6-phosphate + H+  (cytosol)
   Genes: CDLVIII_RS11820 or CDLVIII_RS25265

4. mannitol-1-phosphate 5-dehydrogenase, EC 1.1.1.17
   D-Mannitol 1-phosphate + NAD+ <=> D-Fructose 6-phosphate + H+ + NADH  (cytosol)
   Genes: CDLVIII_RS02785 or CDLVIII_RS12370

5. Mannose-6-Phosphate Isomerase, EC 5.3.1.8
   D-Mannose 6-phosphate <=> D-Fructose 6-phosphate  (cytosol)
   Genes: CDLVIII_RS11740 or CDLVIII_RS07870

6. Mannose-1-Phosphate Guanylyltransferase (GDP), EC 2.7.7.22
   GDP + H+ + D-Mannose 1-phosphate => GDP-alpha-D-mannose(2-) + phosphate  (cytosol)
   Genes: CDLVIII_RS03185

7. Alpha-galactosidase (EC 3.2.1.22)
   H2O + mannotriose (beta-1,4) <=> D-Galactose + Melibiose  (cytosol)
   Genes: CDLVIII_RS15145

8. Phosphomannomutase, EC 5.4.2.8
   D-Mannose 1-phosphate <=> D-Mannose 6-phosphate  (cytosol)
   Genes: CDLVIII_RS12415 or CDLVIII_RS07805

9. L-rhamnose isomerase, EC 5.3.1.14
   L-Rhamnose <=> L-Rhamnulose  (cytosol)
   Genes: CDLVIII_RS12980 or CDLVIII_RS04205

10. rhamnulokinase, EC 2.7.1.5
   ATP + L-Rhamnulose => ADP + H+ + L-Rhamnulose 1-phosphate  (cytosol)
   Genes: CDLVIII_RS04200 or CDLVIII_RS12975

Genes: CDLVIII_RS17115, CDLVIII_RS11820, CDLVIII_RS25265, CDLVIII_RS02785, CDLVIII_RS12370, CDLVIII_RS03185, CDLVIII_RS11740, CDLVIII_RS07870, CDLVIII_RS15145, CDLVIII_RS12415, CDLVIII_RS07805, CDLVIII_RS12980, CDLVIII_RS04205, CDLVIII_RS04200, CDLVIII_RS12975, CDLVIII_RS12985, CDLVIII_RS04245